Peptide metabolism in Salmonella enterica subsp enterica serovar Agona str 37 F 02
Subsystem of AGORA2 Salmonella enterica subsp enterica serovar Agona str 37 F 02, a genome-scale metabolic model of Salmonella enterica subsp enterica serovar Agona str 37 F 02, version 2.01. It holds 18 reactions and 9 genes.

1. Hydrolysis of L-alanyl-L-aspartate (ALAASP1c), EC 3.4.11.23
   L-alanyl-L-aspartate + H2O <=> L-alanine + L-aspartate  (cytosol)
   Genes: (SA37_RS26450 or WP_001018214.1) or SA37_RS25700 or SA37_RS16245 or SA37_RS24510 or SA37_RS22490 or (SA37_RS10830 or WP_000133541.1) or (SA37_RS22795 or SA37_RS22490)

2. Hydrolysis of L-alanyl-L-glutamine (ALAGLN1c), EC 3.4.11.23
   L-alanyl-L-glutamine + H2O <=> L-alanine + L-glutamine  (cytosol)
   Genes: (SA37_RS26450 or WP_001018214.1) or SA37_RS25700 or SA37_RS16245 or SA37_RS24510 or SA37_RS22490 or (WP_000133541.1 or SA37_RS10830) or (SA37_RS22795 or SA37_RS22490)

3. Hydrolysis of L-alanyl-L-glutamate (ALAGLU1c), EC 3.4.11.23
   L-alanyl-L-glutamate + H2O <=> L-alanine + L-glutamate  (cytosol)
   Genes: (SA37_RS26450 or WP_001018214.1) or SA37_RS25700 or SA37_RS16245 or SA37_RS24510 or SA37_RS22490 or (WP_000133541.1 or SA37_RS10830) or (SA37_RS22490 or SA37_RS22795)

4. Hydrolysis of L-alanylglycine (ALAGLY1c), EC 3.4.11.23
   L-alanylglycine + H2O <=> L-alanine + Glycine  (cytosol)
   Genes: (WP_001018214.1 or SA37_RS26450) or SA37_RS25700 or SA37_RS16245 or SA37_RS24510 or SA37_RS22490 or (WP_000133541.1 or SA37_RS10830) or (SA37_RS22490 or SA37_RS22795)

5. Hydrolysis of L-alanyl-L-histidine (ALAHIS1c), EC 3.4.11.23
   L-alanyl-L-histidine + H2O <=> L-alanine + L-histidine  (cytosol)
   Genes: (WP_001018214.1 or SA37_RS26450) or SA37_RS25700 or SA37_RS16245 or SA37_RS24510 or SA37_RS22490 or (WP_000133541.1 or SA37_RS10830) or (SA37_RS22795 or SA37_RS22490)

6. Hydrolysis of L-alanyl-L-leucine (ALALEU1c), EC 3.4.11.23
   L-alanyl-L-leucine + H2O <=> L-alanine + L-leucine  (cytosol)
   Genes: (SA37_RS26450 or WP_001018214.1) or SA37_RS25700 or SA37_RS16245 or SA37_RS24510 or SA37_RS22490 or (WP_000133541.1 or SA37_RS10830) or (SA37_RS22795 or SA37_RS22490)

7. Hydrolysis of L-alanyl-L-threonine (ALATHR1c), EC 3.4.11.23
   L-alanyl-L-threonine + H2O <=> L-alanine + L-threonine  (cytosol)
   Genes: (SA37_RS26450 or WP_001018214.1) or SA37_RS25700 or SA37_RS16245 or SA37_RS24510 or SA37_RS22490 or (WP_000133541.1 or SA37_RS10830) or (SA37_RS22490 or SA37_RS22795)

8. Hydrolysis of L-methionyl-L-alanine (METALA1c), EC 3.4.11.23
   H2O + L-methionyl-L-alanine <=> L-alanine + L-methionine  (cytosol)
   Genes: (SA37_RS26450 or WP_001018214.1) or SA37_RS25700 or SA37_RS16245 or SA37_RS24510 or SA37_RS22490 or (SA37_RS10830 or WP_000133541.1) or (SA37_RS22490 or SA37_RS22795)

9. Hydrolysis of Glycyl-L-methionine (GLYMET1c), EC 3.4.11.23
   Glycyl-L-methionine + H2O <=> Glycine + L-methionine  (cytosol)
   Genes: (WP_001018214.1 or SA37_RS26450) or SA37_RS25700 or SA37_RS16245 or SA37_RS24510 or SA37_RS22490 or (SA37_RS10830 or WP_000133541.1) or (SA37_RS22795 or SA37_RS22490)

10. Hydrolysis of Glycyl-L-asparagine (GLYASN1c), EC 3.4.11.23
   Glycyl-L-asparagine + H2O <=> L-asparagine + Glycine  (cytosol)
   Genes: (SA37_RS26450 or WP_001018214.1) or SA37_RS25700 or SA37_RS16245 or SA37_RS24510 or SA37_RS22490 or (WP_000133541.1 or SA37_RS10830) or (SA37_RS22795 or SA37_RS22490)

11. Hydrolysis of Glycyl-L-aspartate (GLYASP1c), EC 3.4.11.23
   Glycyl-L-aspartate + H2O <=> L-aspartate + Glycine  (cytosol)
   Genes: (SA37_RS26450 or WP_001018214.1) or SA37_RS25700 or SA37_RS16245 or SA37_RS24510 or SA37_RS22490 or (WP_000133541.1 or SA37_RS10830) or (SA37_RS22490 or SA37_RS22795)

12. Hydrolysis of Glycyl-L-glutamine (GLYGLN1c), EC 3.4.11.23
   Glycyl-L-glutamine + H2O <=> L-glutamine + Glycine  (cytosol)
   Genes: (WP_001018214.1 or SA37_RS26450) or SA37_RS25700 or SA37_RS16245 or SA37_RS24510 or SA37_RS22490 or (WP_000133541.1 or SA37_RS10830) or (SA37_RS22490 or SA37_RS22795)

13. Hydrolysis of Glycyl-L-glutamate (GLYGLU1c), EC 3.4.11.23
   Glycyl-L-glutamate + H2O <=> L-glutamate + Glycine  (cytosol)
   Genes: (SA37_RS26450 or WP_001018214.1) or SA37_RS25700 or SA37_RS16245 or SA37_RS24510 or SA37_RS22490 or (SA37_RS10830 or WP_000133541.1) or (SA37_RS22795 or SA37_RS22490)

14. Hydrolysis of Glycylleucine (GLYLEUHYDROc), EC 3.4.11.2
   Glycylleucine + H2O <=> Glycine + L-leucine  (cytosol)
   Genes: (WP_001018214.1 or SA37_RS26450) or SA37_RS25700 or SA37_RS16245 or SA37_RS24510 or SA37_RS22490 or (SA37_RS10830 or WP_000133541.1) or (SA37_RS22795 or SA37_RS22490)

15. Hydrolysis of Glycylphenylalanine (GLYPHEHYc), EC 3.4.11.2
   Glycylphenylalanine + H2O <=> Glycine + L-phenylalanine  (cytosol)
   Genes: (WP_001018214.1 or SA37_RS26450) or SA37_RS25700 or SA37_RS16245 or SA37_RS24510 or SA37_RS22490 or (SA37_RS10830 or WP_000133541.1) or (SA37_RS22795 or SA37_RS22490)

16. Hydrolysis of Prolylglycine (GLYPROPRO1c), EC 3.4.13.18
   Glycylproline + H2O <=> Glycine + L-proline  (cytosol)
   Genes: (WP_001018214.1 or SA37_RS26450) or SA37_RS25700 or SA37_RS16245 or SA37_RS24510 or SA37_RS22490 or (WP_000133541.1 or SA37_RS10830) or (SA37_RS22490 or SA37_RS22795)

17. Hydrolysis of Glycyl-L-tyrosine (GLYTYR1c), EC 3.4.11.23
   Glycyl-L-tyrosine + H2O <=> Glycine + L-tyrosine  (cytosol)
   Genes: (WP_001018214.1 or SA37_RS26450) or SA37_RS25700 or SA37_RS16245 or SA37_RS24510 or SA37_RS22490 or (SA37_RS10830 or WP_000133541.1) or (SA37_RS22490 or SA37_RS22795)

18. Gly-Cys aminopeptidase (AMPTASEGC)
   Gly-Cys + H2O => L-cysteine + Glycine  (cytosol)
   Genes: (SA37_RS26450 or WP_001018214.1) or SA37_RS25700 or SA37_RS16245 or SA37_RS24510 or SA37_RS22490 or (SA37_RS10830 or WP_000133541.1) or (SA37_RS22490 or SA37_RS22795)